Nucleotide Salvage Pathway in an organism or community that the file does not name
Subsystem of Exported by metabolic package - OptFlux Project (Fxe/biomodels), a genome-scale metabolic model of an organism or community that the file does not name. It holds 33 reactions.
The model file names no subsystems; reactions are grouped by the subsystem or pathway that their identifiers have in BiGG, VMH, KEGG or MetaCyc, so a group may be only a fragment of its pathway.

1. Adenine phosphoribosyltransferase, EC 2.4.2.7, 2.4.2.8
   Adenine_C5H5N5 + 5-Phospho-alpha-D-ribose 1-diphosphate_C5H13O14P3 => AMP_C10H14N5O7P + Diphosphate_H4O7P2  (cytosol)

2. Adenylate kinase, EC 2.7.4.3
   AMP_C10H14N5O7P + ATP_C10H16N5O13P3 <=> 2 ADP_C10H15N5O10P2  (cytosol)

3. Deoxyadenylate kinase, EC 2.7.4.11, 2.7.4.13, 2.7.4.3
   ATP_C10H16N5O13P3 + dAMP_C10H14N5O6P <=> dADP_C10H15N5O9P2 + ADP_C10H15N5O10P2  (cytosol)

4. Adentylate kinase (GTP), EC 2.7.4.10, 2.7.4.4
   AMP_C10H14N5O7P + GTP_C10H16N5O14P3 <=> GDP_C10H15N5O11P2 + ADP_C10H15N5O10P2  (cytosol)

5. Adentylate kinase (ITP)
   AMP_C10H14N5O7P + ITP_C10H15N4O14P3 <=> IDP_C10H14N4O11P2 + ADP_C10H15N5O10P2  (cytosol)

6. Cytidylate kinase (CMP), EC 2.7.4.14, 2.7.4.25
   ATP_C10H16N5O13P3 + CMP_C9H14N3O8P <=> ADP_C10H15N5O10P2 + CDP_C9H15N3O11P2  (cytosol)

7. DTMP kinase, EC 2.7.4.12, 2.7.4.13, 2.7.4.9
   ATP_C10H16N5O13P3 + dTMP_C10H15N2O8P <=> dTDP_C10H16N2O11P2 + ADP_C10H15N5O10P2  (cytosol)

8. Cytidylate kinase (dCMP), EC 2.7.4.13, 2.7.4.14, 2.7.4.25
   ATP_C10H16N5O13P3 + dCMP_C9H14N3O7P <=> dCDP_C9H15N3O10P2 + ADP_C10H15N5O10P2  (cytosol)

9. Deoxyguanylate kinase (dGMP:ATP), EC 2.7.4.12, 2.7.4.13, 2.7.4.8
   dGMP_C10H14N5O7P + ATP_C10H16N5O13P3 <=> dGDP_C10H15N5O10P2 + ADP_C10H15N5O10P2  (cytosol)

10. Nucleoside-diphosphate kinase (ATP:dTDP), EC 2.7.4.6
   dTDP_C10H16N2O11P2 + ATP_C10H16N5O13P3 <=> dTTP_C10H17N2O14P3 + ADP_C10H15N5O10P2  (cytosol)

11. Nucleoside-diphosphate kinase (ATP:CDP), EC 2.7.4.6
   ATP_C10H16N5O13P3 + CDP_C9H15N3O11P2 <=> CTP_C9H16N3O14P3 + ADP_C10H15N5O10P2  (cytosol)

12. Guanylate kinase (GMP:ATP), EC 2.7.4.8
   GMP_C10H14N5O8P + ATP_C10H16N5O13P3 <=> GDP_C10H15N5O11P2 + ADP_C10H15N5O10P2  (cytosol)

13. UMP kinase, EC 2.7.4.14, 2.7.4.22, 2.7.4.4
   ATP_C10H16N5O13P3 + UMP_C9H13N2O9P <=> ADP_C10H15N5O10P2 + UDP_C9H14N2O12P2  (cytosol)

14. Uridylate kinase (dUMP), EC 2.7.4.13, 2.7.4.4, 2.7.4.9
   ATP_C10H16N5O13P3 + dUMP_C9H13N2O8P <=> ADP_C10H15N5O10P2 + dUDP_C9H14N2O11P2  (cytosol)

15. Ribonucleoside-triphosphate reductase (CTP) (flavodoxin)
   CTP_C9H16N3O14P3 + flavodoxin (reduced)_XH2 => H2O_H2O + dCTP_C9H16N3O13P3 + flavodoxin (oxidized)_X  (cytosol)

16. DCTP deaminase, EC 3.5.4.13
   H2O_H2O + H+ + dCTP_C9H16N3O13P3 => dUTP_C9H15N2O14P3 + Ammonium_H3N  (cytosol)

17. DUTP diphosphatase, EC 3.6.1.-, 3.6.1.23, 3.6.1.9
   H2O_H2O + dUTP_C9H15N2O14P3 => H+ + Diphosphate_H4O7P2 + dUMP_C9H13N2O8P  (cytosol)

18. Thymidylate synthase, EC 2.1.1.45
   dUMP_C9H13N2O8P + 5,10-Methylenetetrahydrofolate_C20H23N7O6 => 7,8-Dihydrofolate_C19H21N7O6 + dTMP_C10H15N2O8P  (cytosol)

19. Nicotinate-nucleotide adenylyltransferase, EC 2.7.7.1, 2.7.7.18
   Nicotinate D-ribonucleotide_C11H14NO9P + H+ + ATP_C10H16N5O13P3 <=> Diphosphate_H4O7P2 + Deamino-NAD+_C21H26N6O15P2  (cytosol)

20. Nucleoside triphosphate pyrophosphorylase (gtp), EC 3.6.1.-, 3.6.1.8, 3.6.1.9
   H2O_H2O + GTP_C10H16N5O14P3 => H+ + GMP_C10H14N5O8P + Diphosphate_H4O7P2  (cytosol)

21. Nucleoside triphosphate pyrophosphorylase (dgtp), EC 3.6.1.-, 3.6.1.19, 3.6.1.9
   H2O_H2O + dGTP_C10H16N5O13P3 => dGMP_C10H14N5O7P + H+ + Diphosphate_H4O7P2  (cytosol)

22. Nucleoside triphosphate pyrophosphorylase (itp), EC 3.6.1.-, 3.6.1.8, 3.6.1.9
   H2O_H2O + ITP_C10H15N4O14P3 => H+ + Diphosphate_H4O7P2 + IMP_C10H13N4O8P  (cytosol)

23. Nucleoside triphosphate pyrophosphorylase (xtp), EC 3.6.1.-, 3.6.1.66
   H2O_H2O + XTP_C10H15N4O15P3 => H+ + Xanthosine 5-phosphate_C10H13N4O9P + Diphosphate_H4O7P2  (cytosol)

24. Nucleoside triphosphate pyrophosphorylase (ditp), EC 3.6.1.-, 3.6.1.66
   H2O_H2O + dITP_C10H15N4O13P3 => H+ + dIMP_C10H13N4O7P + Diphosphate_H4O7P2  (cytosol)

25. Nucleoside triphosphate tripolyhydrolase
   H2O_H2O + GTP_C10H16N5O14P3 => Inorganic triphosphate_O10P3 + Guanosine_C10H13N5O5  (cytosol)

26. Nucleoside triphosphate tripolyhydrolase, EC 3.1.5.1
   H2O_H2O + dGTP_C10H16N5O13P3 => Deoxyguanosine_C10H13N5O4 + Inorganic triphosphate_O10P3  (cytosol)

27. Guanine phosphoribosyltransferase, EC 2.4.2.22, 2.4.2.7, 2.4.2.8
   Guanine_C5H5N5O + 5-Phospho-alpha-D-ribose 1-diphosphate_C5H13O14P3 => GMP_C10H14N5O8P + Diphosphate_H4O7P2  (cytosol)

28. Ribonucleoside-triphosphate reductase (GTP) (flavodoxin)
   GTP_C10H16N5O14P3 + flavodoxin (reduced)_XH2 => H2O_H2O + dGTP_C10H16N5O13P3 + flavodoxin (oxidized)_X  (cytosol)

29. Ribonucleoside-triphosphate reductase (ATP) (flavodoxin)
   ATP_C10H16N5O13P3 + flavodoxin (reduced)_XH2 => H2O_H2O + dATP_C10H16N5O12P3 + flavodoxin (oxidized)_X  (cytosol)

30. Deoxyuridine kinase (ATP:Deoxyuridine), EC 2.7.1.145, 2.7.1.21
   ATP_C10H16N5O13P3 + Deoxyuridine_C9H12N2O5 => H+ + dUMP_C9H13N2O8P + ADP_C10H15N5O10P2  (cytosol)

31. Hypoxanthine phosphoribosyltransferase (Hypoxanthine), EC 2.4.2.8
   Hypoxanthine_C5H4N4O + 5-Phospho-alpha-D-ribose 1-diphosphate_C5H13O14P3 => Diphosphate_H4O7P2 + IMP_C10H13N4O8P  (cytosol)

32. Uracil phosphoribosyltransferase, EC 2.4.2.9
   Uracil_C4H4N2O2 + 5-Phospho-alpha-D-ribose 1-diphosphate_C5H13O14P3 => Diphosphate_H4O7P2 + UMP_C9H13N2O9P  (cytosol)

33. Xanthine phosphoribosyltransferase, EC 2.4.2.22, 2.4.2.8
   Xanthine_C5H4N4O2 + 5-Phospho-alpha-D-ribose 1-diphosphate_C5H13O14P3 => Xanthosine 5-phosphate_C10H13N4O9P + Diphosphate_H4O7P2  (cytosol)